purine nucleobases degradation II (anaerobic) in Coprobacillus cateniformis
Subsystem of Generated by homology with MetaCyc database (JunGeng/Microbiota-D3), a genome-scale metabolic model of Coprobacillus cateniformis. It holds 7 reactions and 7 genes.

1. serine hydroxymethyltransferase;5,10-methylenetetrahydrofolate:glycine hydroxymethyltransferase (GLYOHMETRANS-RXN), EC 2.1.2.1
   L-serine + H4PteGlun <-> glycine + (-)CH2H4folate + H2O  (system)
   Genes: HMPREF0273_RS0110150

2. NADP-dependent methylene tetrahydrofolate dehydrogenase;NADP+-dependent methylenetetrahydrofolate dehydrogenase;NADP-dependent methylenetetrahydrofolate dehydrogenase;5,10-methylenetetrahydrofolate:NADP+ oxidoreductase (METHYLENETHFDEHYDROG-NADP-RXN), EC 1.5.1.5
   (-)CH2H4folate + NADP+ <-> 5-10-METHENYL-THF-GLU-N + NADPH  (system)
   Genes: folD

3. methenyl tetrahydrofolate cyclohydrolase;methenyltetrahydrofolate cyclohydrolase;5,10-methenyltetrahydrofolate 5-hydrolase (decyclizing);5,10-methenyl-tetrahydropteroyl-[gamma-Glu] 5-hydrolase (decyclizing) (METHENYLTHFCYCLOHYDRO-RXN), EC 3.5.4.9
   5-10-METHENYL-THF-GLU-N + H2O <-> FORMYL-THF-GLU-N + H+  (system)
   Genes: folD

4. 2-iminopropanoate deaminase (RXN-15127), EC 3.5.99.10
   2-iminopropanoate + H2O -> ammonium + pyruvate  (system)
   Genes: HMPREF0273_RS0114540

5. pyruvate synthase;pyruvate:ferredoxin oxidoreductase;pyruvate ferredoxin oxidoreductase;pyruvate-ferredoxin oxidoreductase (PYRUFLAVREDUCT-RXN), EC 1.2.7.1
   CoA + 2 Oxidized-ferredoxins + pyruvate <-> acetyl-CoA + CO2 + H+ + 2 Reduced-ferredoxins  (system)
   Genes: WP_117768902.1

6. phosphate acetyltransferase;phosphotransacetylase (PHOSACETYLTRANS-RXN), EC 2.3.1.8
   acetyl-CoA + phosphate <-> acetyl phosphate + CoA  (system)
   Genes: pduL

7. acetate kinase (ACETATEKIN-RXN), EC 2.7.2.1
   acetate + ATP <-> acetyl phosphate + ADP  (system)
   Genes: HMPREF0273_RS0104505 or HMPREF0273_RS0102985